One subsystem of EMBL GEMs Lachnospiraceae bacterium KH1P17, a genome-scale metabolic model of Lachnospiraceae bacterium KH1P17: 4 reactions and 6 genes.
The model file names no subsystems; reactions are grouped by the subsystem or pathway that their identifiers have in BiGG, VMH, KEGG or MetaCyc, so a group may be only a fragment of its pathway.

reaction | equation | compartment | EC | gene rule | PMID
D Fructose 1 phosphate D glyceraldehyde 3 phosphate lyase | D-Fructose 1-phosphate ⇌ Dihydroxyacetone phosphate + D-Glyceraldehyde | cytosol | 4.1.2.13 | WP_079484503.1 or WP_079484549.1 | -
Mannose 1 phosphate guanylyltransferase | GTP + H+ + D-Mannose 1-phosphate → GDP-D-mannose + Diphosphate | cytosol | 2.7.7.13 | WP_079485557.1 | -
L-rhamnose transport via proton symport | H+ [extracellular space] + L-Rhamnose [extracellular space] → H+ [cytosol] + L-Rhamnose [cytosol] | several | - | - | -
D sorbitol dehydrogenase  D fructose producing | Nicotinamide adenine dinucleotide + D-Sorbitol → D-Fructose + H+ + Nicotinamide adenine dinucleotide - reduced | cytosol | 1.1.1.15 | WP_079485130.1 or WP_079485515.1 or WP_079485936.1 | -

Subsystem: Fructose and mannose metabolism